KBase model GCF_001432245.1: Folate biosynthesis
Organism: Staphylococcus equorum
15 reactions and 13 genes.
The model file names no subsystems; reactions are grouped by the subsystem or pathway that their identifiers have in BiGG, VMH, KEGG or MetaCyc, so a group may be only a fragment of its pathway.

1. 5,6,7,8-tetrahydrobiopterin:NAD+ oxidoreductase, EC 1.5.1.34, 1.6.99.7
   NADH + H+ + Dihydrobiopterin ⇌ NAD + Tetrahydrobiopterin  (cytosol)
   Genes: SE1039_RS11080

2. 5,6,7,8-tetrahydrobiopterin:NADP+ oxidoreductase, EC 1.5.1.34
   NADPH + H+ + Dihydrobiopterin ⇌ NADP + Tetrahydrobiopterin  (cytosol)
   Genes: SE1039_RS11080

3. chorismate:L-glutamine aminotransferase, EC 2.6.1.85
   L-Glutamine + Chorismate ⇌ L-Glutamate + ADC  (cytosol)
   Genes: SE1039_RS02725 or SE1039_RS06030 or SE1039_RS02730

4. 7,8-dihydropteroate:L-glutamate ligase (ADP-forming), EC 6.3.2.12, 6.3.2.17
   ATP + L-Glutamate + Dihydropteroate → ADP + Phosphate + H+ + Dihydrofolate  (cytosol)
   Genes: SE1039_RS07390

5. Tetrahydrofolate:L-glutamate gamma-ligase (ADP-forming), EC 6.3.2.17
   ATP + L-Glutamate + Tetrahydrofolate → ADP + Phosphate + H+ + THF-L-glutamate  (cytosol)
   Genes: SE1039_RS07390

6. 4-amino-4-deoxychorismate pyruvate-lyase, EC 4.1.3.38
   ADC → Pyruvate + H+ + ABEE  (cytosol)
   Genes: SE1039_RS02735

7. 2-amino-4-hydroxy-6-hydroxymethyl-7,8-dihydropteridine-diphosphate:4-aminobenzoate 2-amino-4-hydroxydihydropteridine-6-methenyltransferase, EC 2.5.1.15
   ABEE + 2-Amino-4-hydroxy-6-hydroxymethyl-7-8-dihydropteridinediphosphate → PPi + H+ + Dihydropteroate  (cytosol)
   Genes: SE1039_RS01345

8. 2-amino-4-hydroxy-6-hydroxymethyl-7,8-dihydropteridine:4-aminobenzoate 2-amino-4-hydroxydihydropteridine-6-methenyltransferase, EC 2.5.1.15
   ABEE + 6-hydroxymethyl dihydropterin ⇌ H2O + Dihydropteroate  (cytosol)
   Genes: SE1039_RS01345

9. GTP 8,9-hydrolase, EC 3.5.4.16
   H2O + GTP → Formamidopyrimidine nucleoside triphosphate  (cytosol)
   Genes: SE1039_RS02020

10. formamidopyrimidine nucleoside triphosphate amidohydrolase, EC 3.5.4.16
   H2O + Formamidopyrimidine nucleoside triphosphate ⇌ Formate + H+ + 2,5-Diaminopyrimidine nucleoside triphosphate  (cytosol)
   Genes: SE1039_RS02020

11. 2,5-Diaminopyrimidine nucleoside triphosphate mutase, EC 3.5.4.16
   2,5-Diaminopyrimidine nucleoside triphosphate ⇌ 2,5-Diamino-6-(5'-triphosphoryl-3',4'-trihydroxy-2'-oxopentyl)- amino-4-oxopyrimidine  (cytosol)
   Genes: SE1039_RS02020

12. 2-Amino-4-hydroxy-6-(erythro-1,2,3-trihydroxypropyl) dihydropteridine triphosphate hydrolase, EC 3.5.4.16
   2,5-Diamino-6-(5'-triphosphoryl-3',4'-trihydroxy-2'-oxopentyl)- amino-4-oxopyrimidine → H2O + 7,8-Dihydroneopterin 3'-triphosphate  (cytosol)
   Genes: SE1039_RS02020

13. 2-Amino-4-hydroxy-6-(erythro-1,2,3-trihydroxypropyl) dihydropteridine triphosphate phosphohydrolase (alkaline optimum), EC 3.1.3.1
   3 H2O + 7,8-Dihydroneopterin 3'-triphosphate → 3 Phosphate + 3 H+ + Dihydroneopterin  (cytosol)
   Genes: SE1039_RS12910 and SE1039_RS02625 and SE1039_RS10095

14. 2-amino-4-hydroxy-6-(D-erythro-1,2,3-trihydroxypropyl)-7,8-dihydropteridine glycolaldehyde-lyase, EC 4.1.2.25
   Dihydroneopterin ⇌ Glycolaldehyde + 6-hydroxymethyl dihydropterin  (cytosol)
   Genes: SE1039_RS01350

15. ATP:2-amino-4-hydroxy-6-hydroxymethyl-7,8-dihydropteridine 6'-pyrophosphotransferase, EC 2.7.6.3
   ATP + 6-hydroxymethyl dihydropterin ⇌ AMP + H+ + 2-Amino-4-hydroxy-6-hydroxymethyl-7-8-dihydropteridinediphosphate  (cytosol)
   Genes: SE1039_RS01355

Genes: SE1039_RS01345, SE1039_RS01350, SE1039_RS02020, SE1039_RS01355, SE1039_RS12910, SE1039_RS02625, SE1039_RS10095, SE1039_RS11080, SE1039_RS02735, SE1039_RS02725, SE1039_RS06030, SE1039_RS02730, SE1039_RS07390